Clostridium_cellulosi_CS-4-4_SEED_model (LuisSoares/MMinte): Pentose and glucuronate interconversions
Organism: [Clostridium] cellulosi
18 reactions and 38 genes.
The model file names no subsystems; reactions are grouped by the subsystem or pathway that their identifiers have in BiGG, VMH, KEGG or MetaCyc, so a group may be only a fragment of its pathway.

reaction | equation | compartment | EC | gene rule | PMID
rxn01114_c0: ATP:D-ribulose 5-phosphotransferase | ATP + D-Ribulose <-> ADP + H+ + D-Ribulose5-phosphate | cytosol_0 | 2.7.1.16, 2.7.1.47 | (fig|1367212.3.peg.4749 or fig|1367212.3.peg.1823) or (fig|1367212.3.peg.2150 or fig|1367212.3.peg.5193) | -
rxn01044_c0: D xylose aldose ketose isomerase | Xylose <-> D-Lyxulose | cytosol_0 | 5.3.1.5 | (fig|1367212.3.peg.1381 or fig|1367212.3.peg.4666) or (fig|1367212.3.peg.818 or fig|1367212.3.peg.1322) | -
rxn01199_c0: ATP:D-xylulose 5-phosphotransferase | ATP + D-Lyxulose <-> ADP + H+ + D-Xylulose5-phosphate | cytosol_0 | 2.7.1.17 | fig|1367212.3.peg.3217 or fig|1367212.3.peg.3391 or fig|1367212.3.peg.4668 or fig|1367212.3.peg.1389 | -
rxn04082_c0: L-ribulose-5-phosphate 4-epimerase | L-ribulose-5-phosphate <-> D-Xylulose5-phosphate | cytosol_0 | 5.1.3.4 | (fig|1367212.3.peg.4750 or fig|1367212.3.peg.1822) or fig|1367212.3.peg.1549 | -
rxn00213_c0: UTP:alpha-D-glucose-1-phosphate uridylyltransferase | UTP + Glucose-1-phosphate <-> PPi + UDP-glucose | cytosol_0 | 2.7.7.9 | fig|1367212.3.peg.909 or fig|1367212.3.peg.4796 | -
rxn00211_c0: UDP glucose NAD 6 oxidoreductase | H2O + 2 NAD + UDP-glucose <-> 2 NADH + 3 H+ + UDPglucuronate | cytosol_0 | 1.1.1.22 | fig|1367212.3.peg.620 or fig|1367212.3.peg.603 | -
rxn01457_c0: D Galacturonate aldose ketose isomerase | D-Galacturonate <-> D-Tagaturonate | cytosol_0 | 5.3.1.12 | fig|1367212.3.peg.1764 or fig|1367212.3.peg.3823 | -
rxn01857_c0: D-Altronate:NAD+ 3-oxidoreductase | NAD + D-Altronate <-> NADH + H+ + D-Tagaturonate | cytosol_0 | 1.1.1.58 | fig|1367212.3.peg.1762 | -
rxn01390_c0: ATP L xylulose 1 phosphotransferase | ATP + L-Lyxulose <-> ADP + H+ + L-Xylulose 1-phosphate | cytosol_0 | 2.7.1.5 | fig|1367212.3.peg.4904 or fig|1367212.3.peg.1600 | -
rxn01122_c0: D altronate hydro lyase 2 dehydro 3 deoxy D gluconate forming | D-Altronate -> H2O + 2-keto-3-deoxygluconate | cytosol_0 | 4.2.1.7 | fig|1367212.3.peg.3395 | -
rxn01124_c0: 2-Dehydro-3-deoxy-D-gluconate:NAD+ 5-oxidoreductase | NAD + 2-keto-3-deoxygluconate <-> NADH + H+ + 2,5-Diketo-3-deoxy-D-gluconate | cytosol_0 | 1.1.1.125, 1.1.1.127 | fig|1367212.3.peg.1586 | -
rxn01775_c0: D-Mannonate:NAD+ 5-oxidoreductase | NAD + D-Mannonate <-> NADH + H+ + D-Fructuronate | cytosol_0 | 1.1.1.57 | fig|1367212.3.peg.5085 or fig|1367212.3.peg.3433 | -
rxn01080_c0: D glucuronate aldose ketose isomerase | Glucuronate <-> D-Fructuronate | cytosol_0 | 5.3.1.12 | fig|1367212.3.peg.1764 or fig|1367212.3.peg.3823 | -
rxn01291_c0: L-Arabitol:NADP+ 1-oxidoreductase | NADP + L-Lyxitol <-> NADPH + H+ + L-Arabinose | cytosol_0 | 1.1.1.21 | fig|1367212.3.peg.4148 | -
rxn01292_c0: L Arabinose aldose ketose isomerase | L-Arabinose <-> L-Ribulose | cytosol_0 | 5.3.1.4 | fig|1367212.3.peg.4746 or (fig|1367212.3.peg.2959 or fig|1367212.3.peg.964 or fig|1367212.3.peg.1205 or fig|1367212.3.peg.2148) | -
rxn01763_c0: ATP:L-ribulose 5-phosphotransferase | ATP + L-Ribulose <-> ADP + H+ + L-ribulose-5-phosphate | cytosol_0 | 2.7.1.16 | fig|1367212.3.peg.4749 or fig|1367212.3.peg.1823 | -
rxn02321_c0: L-ribulose-5-phosphate 3-epimerase | L-ribulose-5-phosphate <-> L-Xylulose 5-phosphate | cytosol_0 | 5.-.-.-, 5.1.3.1, 5.1.3.22 | fig|1367212.3.peg.4051 or fig|1367212.3.peg.1622 | -
rxn03885_c0: D-mannonate hydro-lyase | D-Mannonate -> H2O + 2-keto-3-deoxygluconate | cytosol_0 | 4.2.1.8 | fig|1367212.3.peg.5077 or fig|1367212.3.peg.4135 | -

Genes: fig|1367212.3.peg.620, fig|1367212.3.peg.603, fig|1367212.3.peg.3217, fig|1367212.3.peg.3391, fig|1367212.3.peg.4668, fig|1367212.3.peg.1389, fig|1367212.3.peg.4750, fig|1367212.3.peg.1822, fig|1367212.3.peg.1549, fig|1367212.3.peg.4749, fig|1367212.3.peg.1823, fig|1367212.3.peg.2150, fig|1367212.3.peg.5193, fig|1367212.3.peg.4746, fig|1367212.3.peg.2959, fig|1367212.3.peg.964, fig|1367212.3.peg.1205, fig|1367212.3.peg.2148, fig|1367212.3.peg.1381, fig|1367212.3.peg.4666, fig|1367212.3.peg.818, fig|1367212.3.peg.1322, fig|1367212.3.peg.909, fig|1367212.3.peg.4796, fig|1367212.3.peg.1586, fig|1367212.3.peg.1764, fig|1367212.3.peg.3823, fig|1367212.3.peg.1762, fig|1367212.3.peg.4904, fig|1367212.3.peg.1600, fig|1367212.3.peg.4051, fig|1367212.3.peg.1622, fig|1367212.3.peg.3395, fig|1367212.3.peg.5085, fig|1367212.3.peg.3433, fig|1367212.3.peg.4148, fig|1367212.3.peg.5077, fig|1367212.3.peg.4135